One subsystem of AGORA2 Clostridium sp DL VIII, a genome-scale metabolic model of Clostridium sp DL VIII, version 2.01: 6 reactions and 13 genes.

1. UTP-Glucose-1-Phosphate Uridylyltransferase, EC 2.7.7.9
   D-Glucose 1-phosphate + proton + UTP <=> Diphosphate + UDPglucose  (cytosol)
   Genes: CDLVIII_RS15880 or CDLVIII_RS27170

2. UDPglucose 4-Epimerase, EC 5.1.3.2
   UDPglucose <=> UDP-D-galactose(2-)  (cytosol)
   Genes: CDLVIII_RS09395 or CDLVIII_RS06200 or CDLVIII_RS24265 or CDLVIII_RS25220 or CDLVIII_RS25665

3. Galactose-1-Phosphate Uridylyltransferase, EC 2.7.7.10, 2.7.7.64
   D-galactopyranose 1-phosphate + proton + UTP <=> Diphosphate + UDP-D-galactose(2-)  (cytosol)
   Genes: CDLVIII_RS23575 or CDLVIII_RS06195

4. Galactitol-1-phosphate dehydrogenase, EC 1.1.1.251
   Galactitol 1-phosphate + Nicotinamide adenine dinucleotide <=> proton + Nicotinamide adenine dinucleotide - reduced + D-Tagatose 6-phosphate  (cytosol)
   Genes: CDLVIII_RS02675 or CDLVIII_RS02670

5. b-galactosidase, EC 3.2.1.23
   Water + Lactose => D-Galactose + D-glucose  (cytosol)
   Genes: CDLVIII_RS25595

6. Galactokinase, EC 2.7.1.6
   ATP + D-Galactose => ADP + D-galactopyranose 1-phosphate + proton  (cytosol)
   Genes: CDLVIII_RS06205

Subsystem: Galactose metabolism